Path2Models BMID000000142085: Pyrimidine metabolism
Organism: Salmonella enterica subsp. enterica serovar Heidelberg str. B182
79 reactions and 82 genes.
The model assigns no subsystems; reactions are grouped by the KEGG pathway of their KEGG reaction, so a group may be only a fragment of its pathway. Arrows are two-way because the pipeline did not curate directions.

- UDP + ADP <-> ATP + UMP(2-) in the intracellular. ATP:UMP phosphotransferase (EC 2.7.4.14, 2.7.4.22, 2.7.4.25, 2.7.4.4), encoded by SU5_0867 or SU5_01609 or MetaCyc_GH9O_279_MONOMER or MetaCyc_GH9O_2533_MONOMER.
- uracil + 5-phosphoribosyl diphosphate <-> diphosphate(3-) + UMP(2-) in the intracellular. UMP:diphosphate phospho-alpha-D-ribosyltransferase (EC 2.4.2.9), encoded by SU5_03098 or MetaCyc_GH9O_446_MONOMER.
- orotate + 5-phosphoribosyl diphosphate <-> diphosphate(3-) + orotidine 5'-phosphate(3-) in the intracellular. Orotidine-5'-phosphate:diphosphate phospho-alpha-D-ribosyl-transferase (EC 2.4.2.10), encoded by SU5_04210 or MetaCyc_GH9O_4621_MONOMER.
- H(+) + orotidine 5'-phosphate(3-) <-> CO(2) + UMP(2-) in the intracellular. orotidine-5'-phosphate carboxy-lyase (UMP-forming) (EC 4.1.1.23), encoded by SU5_02316 or MetaCyc_GH9O_1541_MONOMER.
- H(+) + ADP + UMP(2-) <-> uridine + ATP in the intracellular. ATP:uridine 5'-phosphotransferase (EC 2.7.1.48), encoded by SU5_02716 or MetaCyc_GH9O_904_MONOMER.
- 2 H(+) + UDP + UMP(2-) <-> UTP (3-) + uridine in the intracellular. UTP:uridine 5'-phosphotransferase (EC 2.7.1.48), encoded by SU5_02716.
- H(+) + uridine + GTP <-> H(+) + GDP(2-) + UMP(2-) in the intracellular. GTP:uridine 5'-phosphotransferase (EC 2.7.1.48), encoded by SU5_02716 or MetaCyc_GH9O_904_MONOMER.
- H(+) + cytidine + GTP <-> H(+) + GDP(2-) + CMP in the intracellular. GTP:cytidine 5'-phosphotransferase (EC 2.7.1.-, 2.7.1.48), encoded by SU5_02716.
- 2 H(+) + UMP(2-) + IDP <-> uridine + ITP(3-) in the intracellular. ITP:uridine 5'-phosphotransferase (EC 2.7.1.48), encoded by SU5_02716.
- 2 H(+) + CMP + IDP <-> cytidine + ITP(3-) in the intracellular. ITP:cytidine 5'-phosphotransferase (EC 2.7.1.48), encoded by SU5_02716.
- H(+) + CMP + ADP <-> ATP + cytidine in the intracellular. ATP:cytidine 5'-phosphotransferase (EC 2.7.1.-, 2.7.1.48, 2.7.1.76), encoded by SU5_02716.
- 2 H(+) + UDP + CMP <-> UTP (3-) + cytidine in the intracellular. UTP:cytidine 5'-phosphotransferase (EC 2.7.1.48), encoded by SU5_02716.
- H(+) + CMP + dADP <-> dATP + cytidine in the intracellular. dATP:cytidine 5'-phosphotransferase (EC 2.7.1.48), encoded by SU5_02716.
- 2 H(+) + CMP + dGDP <-> cytidine + dGTP(3-) in the intracellular. dGTP:cytidine 5'-phosphotransferase (EC 2.7.1.48), encoded by SU5_02716.
- 2 H(+) + dTDP + CMP <-> cytidine + dTTP(3-) in the intracellular. dTTP:cytidine 5'-phosphotransferase (EC 2.7.1.48), encoded by SU5_02716.
- 2 H(+) + CMP + dCDP <-> cytidine + dCTP(3-) in the intracellular. dCTP:cytidine 5'-phosphotransferase (EC 2.7.1.48), encoded by SU5_02716.
- 2 H(+) + CMP + dUDP <-> cytidine + dUTP(3-) in the intracellular. dUTP:cytidine 5'-phosphotransferase (EC 2.7.1.48), encoded by SU5_02716.
- H2O + CMP <-> cytidine + phosphate in the intracellular. Cytidine-5'-monophosphate phosphohydrolase (EC 3.1.3.1, 3.1.3.2, 3.1.3.5), encoded by SU5_01188 or SU5_02925 or SU5_03408 or SU5_0598.
- H(+) + H2O + cytidine <-> NH4(+) + uridine in the intracellular. Cytidine aminohydrolase (EC 3.5.4.5), encoded by SU5_02775 or MetaCyc_GH9O_831_MONOMER.
- H(+) + H2O + CTP(3-) <-> UTP (3-) + NH4(+) in the intracellular. CTP aminohydrolase (EC 3.5.4.13), encoded by SU5_02715.
- 2 H(+) + CTP(3-) + ADP + phosphate <-> UTP (3-) + NH4(+) + ATP in the intracellular. UTP:ammonia ligase (ADP-forming) (EC 6.3.4.2), encoded by SU5_03434.
- H(+) + H2O + cytosine <-> NH4(+) + uracil in the intracellular. Cytosine aminohydrolase (EC 3.5.4.1), encoded by SU5_03819 or MetaCyc_GH9O_4148_MONOMER.
- H(+) + H2O + dCTP(3-) <-> NH4(+) + dUTP(3-) in the intracellular. dCTP aminohydrolase (EC 3.5.4.13, 3.5.4.14), encoded by SU5_02715 or MetaCyc_GH9O_905_MONOMER.
- 2 H(+) + dUDP + UMP(2-) <-> uridine + dUTP(3-) in the intracellular. dUTP:uridine 5'-phosphotransferase (EC 2.7.1.48), encoded by SU5_02716.
- thioredoxin disulfide + H2O + dUTP(3-) <-> UTP (3-) + thioredoxin in the intracellular. 2'-Deoxyuridine 5'-triphosphate:oxydized-thioredoxin 2'-oxidoreductase (EC 1.17.4.2), encoded by SU5_0501.
- thioredoxin + UDP <-> thioredoxin disulfide + H2O + dUDP in the intracellular. 2'-Deoxyuridine 5'-diphosphate:oxidized-thioredoxin 2'-oxidoreductase (EC 1.17.4.1), encoded by SU5_02872 or SU5_02873 or SU5_03292 or SU5_03293.
- H(+) + ATP + dUDP <-> dUTP(3-) + ADP in the intracellular. ATP:dUDP phosphotransferase (EC 2.7.4.6), encoded by SU5_03123.
- H2O + dUTP(3-) <-> H(+) + diphosphate(3-) + dUMP in the intracellular. dUTP nucleotidohydrolase (EC 3.6.1.19, 3.6.1.23), encoded by SU5_04208 or SU5_03602 or MetaCyc_GH9O_4619_MONOMER.
- dUDP + ADP <-> dUMP + ATP in the intracellular. ATP:dUMP phosphotransferase (EC 2.7.4.14, 2.7.4.22, 2.7.4.25, 2.7.4.4, 2.7.4.9, 2.7.4.-), encoded by SU5_01826.
- (6R)-5,10-methylenetetrahydrofolate + dUMP <-> dTMP + dihydrofolate(2-) in the intracellular. 5,10-Methylenetetrahydrofolate:dUMP C-methyltransferase (EC 2.1.1.45), encoded by SU5_03489 or MetaCyc_GH9O_3723_MONOMER.
- dTDP + ADP <-> dTMP + ATP in the intracellular. ATP:dTMP phosphotransferase (EC 2.7.4.12, 2.7.4.9), encoded by SU5_01826 or MetaCyc_GH9O_2320_MONOMER.
- H2O + dTMP <-> thymidine + phosphate in the intracellular. Thymidylate 5'-phosphohydrolase (EC 3.1.3.35, 3.1.3.5), encoded by SU5_01188 or SU5_02925 or SU5_03408 or SU5_0598.
- thymidine + phosphate <-> thymine + 2-deoxy-alpha-D-ribose 1-phosphate(2-) in the intracellular. thymidine:phosphate deoxy-alpha-D-ribosyltransferase (EC 2.4.2.2, 2.4.2.4), encoded by SU5_0606 or MetaCyc_GH9O_5737_MONOMER.
- 2'-deoxyuridine + phosphate <-> uracil + 2-deoxy-alpha-D-ribose 1-phosphate(2-) in the intracellular. deoxyuridine:orthophosphate 2-deoxy-D-ribosyltransferase (EC 2.4.2.1, 2.4.2.2, 2.4.2.23, 2.4.2.4), encoded by SU5_0608 or SU5_0606.
- uridine + phosphate <-> uracil + alpha-D-ribose 1-phosphate(2-) in the intracellular. Uridine:phosphate alpha-D-ribosyltransferase (EC 2.4.2.2, 2.4.2.3), encoded by SU5_077 or MetaCyc_GH9O_4914_MONOMER.
- H(+) + NADH(2-) + uracil <-> 5,6-dihydrouracil + NAD(+) in the intracellular. 5,6-Dihydrouracil:NAD+ oxidoreductase (EC 1.3.1.1), encoded by MetaCyc_GH9O_827_MONOMER.
- H(+) + NADH(2-) + orotate <-> (S)-dihydroorotate + NAD(+) in the intracellular. (S)-dihydroorotate:NAD+ oxidoreductase (EC 1.3.1.14, 1.3.3.2, 1.3.99.11), encoded by SU5_01693 or MetaCyc_GH9O_2498_MONOMER.
- H2O + (S)-dihydroorotate <-> H(+) + N-carbamoyl-L-aspartate(2-) in the intracellular. (S)-dihydroorotate amidohydrolase (EC 3.5.2.3), encoded by SU5_01790 or SU5_0494 or MetaCyc_GH9O_2364_MONOMER or MetaCyc_GH9O_5584_MONOMER.
- H(+) + N-carbamoyl-L-aspartate(2-) + phosphate <-> carbamoyl phosphate(2-) + L-aspartate(1-) in the intracellular. carbamoyl-phosphate:L-aspartate carbamoyltransferase (EC 2.1.3.2), encoded by SU5_0508 or SU5_0509 or MetaCyc_GH9O_5602_MONOMER or MetaCyc_GH9O_5603_MONOMER.
- H2O + 2 ATP + L-glutamine zwitterion + bicarbonate <-> 2 H(+) + carbamoyl phosphate(2-) + 2 ADP + L-glutamate + phosphate in the intracellular. hydrogen-carbonate:L-glutamine amido-ligase (ADP-forming, carbamate-phosphorylating) (EC 6.3.5.5), encoded by SU5_0701 or SU5_0702 or MetaCyc_GH9O_81_MONOMER or MetaCyc_GH9O_82_MONOMER.
- 2 H(+) + CTP(3-) + ADP + L-glutamate + phosphate <-> UTP (3-) + H2O + ATP + L-glutamine zwitterion in the intracellular. UTP:L-glutamine amido-ligase (ADP-forming) (EC 6.3.4.2), encoded by SU5_03434 or MetaCyc_GH9O_3657_MONOMER.
- diphosphate(3-) + A 3'-phosphopolynucleotide <-> UTP (3-) + A 3'-phosphopolynucleotide in the intracellular. UTP:RNA uridylyltransferase (EC 2.7.7.48, 2.7.7.52, 2.7.7.6), encoded by SU5_0233 or SU5_0234 or SU5_03892 or SU5_04218.
- UDP + A 3'-phosphopolynucleotide <-> A 3'-phosphopolynucleotide + phosphate in the intracellular. polyribonucleotide:phosphate uridylyltransferase (EC 2.7.7.8), encoded by SU5_03768.
- A 3'-phosphopolynucleotide + CTP(3-) <-> diphosphate(3-) + A 3'-phosphopolynucleotide in the intracellular. CTP:RNA cytidylyltransferase (DNA-directed) (EC 2.7.7.48, 2.7.7.6), encoded by SU5_0233 or SU5_0234 or SU5_03892 or SU5_04218.
- CDP + A 3'-phosphopolynucleotide <-> A 3'-phosphopolynucleotide + phosphate in the intracellular. polyribonucleotide:phosphate cytidylyltransferase (EC 2.7.7.8), encoded by SU5_03768.
- diphosphate(3-) + DNA <-> dCTP(3-) + DNA in the intracellular. Deoxycytidine triphosphate:DNA deoxynucleotidyltransferase (DNA-directed) (EC 2.7.7.7), encoded by SU5_0102 or SU5_01176 or SU5_01337 or SU5_01827 or SU5_02487 or SU5_04315 or SU5_0525 or SU5_0596 or SU5_0880 or SU5_0907.
- 2 H(+) + dCDP + UMP(2-) <-> uridine + dCTP(3-) in the intracellular. dCTP:uridine 5'-phosphotransferase (EC 2.7.1.48), encoded by SU5_02716.
- thioredoxin + CTP(3-) <-> thioredoxin disulfide + H2O + dCTP(3-) in the intracellular. 2'-Deoxyuridine 5'-triphosphate:oxydized-thioredoxin 2'-oxidoreductase (EC 1.17.4.2), encoded by SU5_0501.
- H(+) + ATP + dCDP <-> dCTP(3-) + ADP in the intracellular. ATP:dCDP phosphotransferase (EC 2.7.4.6), encoded by SU5_03123.
- H(+) + thioredoxin disulfide + NADPH <-> thioredoxin + NADP(+) in the intracellular. NADPH:oxidized-thioredoxin oxidoreductase (EC 1.6.4.5, 1.8.1.9), encoded by SU5_01587 or MetaCyc_GH9O_2561_MONOMER.
- H(+) + 3-oxopropanoate + NADPH <-> NADP(+) + 3-hydroxypropanoate in the intracellular. 3-hydroxypropionate:NADP+ oxidoreductase (EC 1.1.1.-, 1.1.1.298), encoded by SU5_02121.
- thioredoxin + CDP <-> thioredoxin disulfide + H2O + dCDP in the intracellular. 2'-Deoxycytidine diphosphate:oxidized-thioredoxin 2'-oxidoreductase (EC 1.17.4.1), encoded by SU5_02872 or SU5_02873 or SU5_03292 or SU5_03293 or MetaCyc_GH9O_705_MONOMER or MetaCyc_GH9O_706_MONOMER or MetaCyc_GH9O_3479_MONOMER or MetaCyc_GH9O_3480_MONOMER.
- dCDP + ADP <-> dCMP(2-) + ATP in the intracellular. ATP:dCMP phosphotransferase (EC 2.7.4.14, 2.7.4.25, 2.7.4.-), encoded by SU5_01609 or MetaCyc_GH9O_2533_MONOMER.
- H2O + dCMP(2-) <-> 2'-deoxycytidine + phosphate in the intracellular. 2'-Deoxycytidine 5'-monophosphate phosphohydrolase (EC 3.1.3.-, 3.1.3.5), encoded by SU5_01188 or SU5_02925 or SU5_03408 or SU5_0598.
- H(+) + H2O + 2'-deoxycytidine <-> NH4(+) + 2'-deoxyuridine in the intracellular. Deoxycytidine aminohydrolase (EC 3.5.4.14, 3.5.4.5), encoded by SU5_02775.
- H(+) + H2O + 5-methylcytosine <-> NH4(+) + thymine in the intracellular. 5-Methylcytosine aminohydrolase (EC 3.5.4.1), encoded by SU5_03819.
- H(+) + NADH(2-) + thymine <-> 5,6-dihydrothymine + NAD(+) in the intracellular. 5,6-Dihydrothymine:NAD+ oxidoreductase (EC 1.3.1.1), encoded by MetaCyc_GH9O_827_MONOMER.
- H2O + dCDP <-> H(+) + dCMP(2-) + phosphate in the intracellular. dCDP nucleotidohydrolase (EC 3.6.1.12, 3.6.1.15, 3.6.1.19, 3.6.1.6, 3.6.1.9), encoded by SU5_01609.
- H(+) + dADP + UMP(2-) <-> dATP + uridine in the intracellular. dATP:uridine 5'-phosphotransferase (EC 2.7.1.48), encoded by SU5_02716.
- 2 H(+) + dGDP + UMP(2-) <-> uridine + dGTP(3-) in the intracellular. dGTP:uridine 5'-phosphotransferase (EC 2.7.1.48), encoded by SU5_02716.
- 2 H(+) + dTDP + UMP(2-) <-> uridine + dTTP(3-) in the intracellular. dTTP:uridine 5'-phosphotransferase (EC 2.7.1.48), encoded by SU5_02716.
- diphosphate(3-) + DNA <-> dTTP(3-) + DNA in the intracellular. deoxythymidine triphosphate:DNA deoxynucleotidyltransferase (DNA-directed) (EC 2.7.7.7), encoded by SU5_0102 or SU5_01176 or SU5_01337 or SU5_01827 or SU5_02487 or SU5_04315 or SU5_0525 or SU5_0596 or SU5_0880 or SU5_0907.
- H(+) + dTDP + ATP <-> dTTP(3-) + ADP in the intracellular. ATP:dTDP phosphotransferase (EC 2.7.4.6), encoded by SU5_03123.
- H2O + UMP(2-) <-> uridine + phosphate in the intracellular. Uridine 5'-monophosphate phosphohydrolase (EC 3.1.3.1, 3.1.3.2, 3.1.3.25, 3.1.3.31, 3.1.3.5, 3.1.4.16), encoded by SU5_01188 or SU5_02925 or SU5_03408 or SU5_0598.
- H(+) + diphosphate(3-) + UMP(2-) <-> UTP (3-) + H2O in the intracellular. Uridine triphosphate pyrophosphohydrolase (EC 3.1.3.31, 3.1.4.1, 3.6.1.19, 3.6.1.23, 3.6.1.8, 3.6.1.9), encoded by SU5_03435 or SU5_03602.
- H(+) + UDP + ATP <-> UTP (3-) + ADP in the intracellular. ATP:UDP phosphotransferase (EC 2.7.4.6), encoded by SU5_03123.
- H(+) + H(+) + UDP + phosphate <-> UTP (3-) + H2O in the intracellular. UTP phosphohydrolase (EC 3.1.3.31, 3.1.3.8, 3.6.1.15, 3.6.1.28, 3.6.1.3, 3.6.1.39, 3.6.1.5, 3.6.1.6, 3.6.1.9, 3.6.3.44, 3.6.4.1, 3.6.4.12, 3.6.4.13, 3.6.4.2, 3.6.4.8, 3.6.4.9), no gene assigned.
- H2O + CTP(3-) <-> H(+) + diphosphate(3-) + CMP in the intracellular. CTP diphosphohydrolase (diphosphate-forming) (EC 3.6.1.-, 3.6.1.19, 3.6.1.8), encoded by SU5_03435 or MetaCyc_GH9O_2040_MONOMER.
- orotate + succinate(2-) <-> (S)-dihydroorotate + fumarate(2-) in the intracellular. (S)-dihydroorotate:fumarate oxidoreductase (EC 1.3.98.1), encoded by SU5_01693 or MetaCyc_GH9O_2498_MONOMER.
- orotate + a quinol <-> a quinone + (S)-dihydroorotate in the intracellular. (S)-dihydroorotate:quinone oxidoreductase (EC 1.3.5.2), encoded by SU5_01693.
- H(+) + dTMP + ADP <-> ATP + thymidine in the intracellular. ATP:thymidine 5'-phosphotransferase (EC 2.7.1.21), no gene assigned.
- H2O + UDP-D-glucose(2-) <-> 2 H(+) + UMP(2-) + alpha-D-glucose 1-phosphate(2-) in the intracellular. UDP-glucose glucophosphohydrolase (EC 3.6.1.45, 3.6.1.8, 3.6.1.9), encoded by SU5_03435.
- UDP + H2O <-> H(+) + UMP(2-) + phosphate in the intracellular. UDP phosphohydrolase (EC 3.1.3.31, 3.6.1.15, 3.6.1.22, 3.6.1.42, 3.6.1.5, 3.6.1.6, 3.6.1.9, 3.6.4.9), no gene assigned.
- H2O + 2',3'-cyclic UMP <-> H(+) + 3'-UMP in the intracellular. 2',3'-Cyclic UMP 3'-nucleotidohydrolase (EC 3.1.4.16), encoded by SU5_0472.
- H2O + 2',3'-cyclic CMP <-> H(+) + 3'-CMP in the intracellular. 2',3'-Cyclic CMP 3'-nucleotidohydrolase (EC 3.1.4.16), encoded by SU5_0472.
- H(+) + CDP + ATP <-> CTP(3-) + ADP in the intracellular. ATP:CDP phosphotransferase (EC 2.7.4.3, 2.7.4.6), encoded by SU5_03123.
- H2O + CTP(3-) <-> H(+) + CDP + phosphate in the intracellular. CTP phosphohydrolase (EC 3.1.3.2, 3.1.3.8, 3.1.4.16, 3.1.4.37, 3.6.1.15, 3.6.1.28, 3.6.1.3, 3.6.1.5, 3.6.1.6, 3.6.1.9, 3.6.3.44, 3.6.4.1, 3.6.4.12, 3.6.4.13, 3.6.4.2, 3.6.4.8, 3.6.4.9), no gene assigned.
- CDP + ADP <-> ATP + CMP in the intracellular. ATP:CMP phosphotransferase (EC 2.7.4.14, 2.7.4.25, 2.7.4.3), encoded by SU5_01609 or MetaCyc_GH9O_2533_MONOMER.
- H2O + CDP <-> H(+) + CMP + phosphate in the intracellular. CDP phosphohydrolase (EC 3.1.3.2, 3.1.3.31, 3.1.4.16, 3.1.4.37, 3.6.1.15, 3.6.1.5, 3.6.1.6, 3.6.1.9, 3.6.4.9), no gene assigned.

Genes: SU5_02872, SU5_02873, SU5_03292, SU5_03293, SU5_0867, SU5_01609, MetaCyc_GH9O_279_MONOMER, MetaCyc_GH9O_2533_MONOMER, SU5_0701, SU5_0702, MetaCyc_GH9O_81_MONOMER, MetaCyc_GH9O_82_MONOMER, SU5_0508, SU5_0509, MetaCyc_GH9O_5602_MONOMER, MetaCyc_GH9O_5603_MONOMER, SU5_01790, SU5_0494, MetaCyc_GH9O_2364_MONOMER, MetaCyc_GH9O_5584_MONOMER, SU5_01693, MetaCyc_GH9O_2498_MONOMER, SU5_04210, MetaCyc_GH9O_4621_MONOMER, SU5_03768, SU5_0233, SU5_0234, SU5_03892, SU5_04218, SU5_03123, SU5_02715, SU5_03434, MetaCyc_GH9O_3657_MONOMER, SU5_03098, MetaCyc_GH9O_446_MONOMER, SU5_02716, MetaCyc_GH9O_904_MONOMER, SU5_01188, SU5_02925, SU5_03408, SU5_0598, SU5_077, MetaCyc_GH9O_4914_MONOMER, SU5_02775, MetaCyc_GH9O_831_MONOMER, SU5_03819, MetaCyc_GH9O_4148_MONOMER, SU5_01587, MetaCyc_GH9O_2561_MONOMER, SU5_0501, MetaCyc_GH9O_705_MONOMER, MetaCyc_GH9O_706_MONOMER, MetaCyc_GH9O_3479_MONOMER, MetaCyc_GH9O_3480_MONOMER, MetaCyc_GH9O_905_MONOMER, SU5_0102, SU5_01176, SU5_01337, SU5_01827, SU5_02487, SU5_04315, SU5_0525, SU5_0596, SU5_0880, SU5_0907, SU5_04208, SU5_03602, MetaCyc_GH9O_4619_MONOMER, SU5_01826, SU5_0608, SU5_0606, SU5_03489, MetaCyc_GH9O_3723_MONOMER, MetaCyc_GH9O_2320_MONOMER, MetaCyc_GH9O_5737_MONOMER, SU5_02316, MetaCyc_GH9O_1541_MONOMER, SU5_03435, SU5_0472, MetaCyc_GH9O_2040_MONOMER, SU5_02121, MetaCyc_GH9O_827_MONOMER